# Cardiolipin Biosynthesis CL(a-15:0/18:2(9Z,11Z)/19:0/20:0) (SMP0702065)

Organism: Rattus norvegicus
Category: Metabolite Pathway / Metabolic
Propagated by homology from SMP0241971

## Description
Cardiolipin (CL) is an important component of the inner mitochondrial membrane where it constitutes about 20% of the total lipid composition. It is essential for the optimal function of numerous enzymes that are involved in mitochondrial energy metabolism (Wikipedia). Cardiolipin biosynthesis occurs mainly in the mitochondria, but there also exists an alternative synthesis route for CDP-diacylglycerol that takes place in the endoplasmic reticulum. This second route may supplement this pathway. All membrane-localized enzymes are coloured dark green in the image. First, dihydroxyacetone phosphate (or glycerone phosphate) from glycolysis is used by the cytosolic enzyme glycerol-3-phosphate dehydrogenase [NAD(+)] to synthesize sn-glycerol 3-phosphate. Second, the mitochondrial outer membrane enzyme glycerol-3-phosphate acyltransferase esterifies an acyl-group to the sn-1 position of sn-glycerol 3-phosphate to form 1-acyl-sn-glycerol 3-phosphate (lysophosphatidic acid or LPA). Third, the enzyme 1-acyl-sn-glycerol-3-phosphate acyltransferase converts LPA into phosphatidic acid (PA or 1,2-diacyl-sn-glycerol 3-phosphate) by esterifying an acyl-group to the sn-2 position of the glycerol backbone. PA is then transferred to the inner mitochondrial membrane to continue cardiolipin synthesis. Fourth, magnesium-dependent phosphatidate cytidylyltransferase catalyzes the conversion of PA into CDP-diacylglycerol. Fifth, CDP-diacylglycerol--glycerol-3-phosphate 3-phosphatidyltransferase synthesizes phosphatidylglycerophosphate (PGP). Sixth, phosphatidylglycerophosphatase and protein-tyrosine phosphatase dephosphorylates PGP to form phosphatidylglycerol (PG). Last, cardiolipin synthase catalyzes the synthesis of cardiolipin by transferring a phosphatidyl group from a second CDP-diacylglycerol to PG. It requires a divalent metal cation cofactor.

## References
PMID 15057822, PMID 22673903, PMID 15489334, PMID 15632090